1423.0 (lanl/friendlyNets): Glycerophospholipid metabolism
Organism: Bacillus subtilis
6 reactions and 6 genes.
The model file names no subsystems; reactions are grouped by the subsystem or pathway that their identifiers have in BiGG, VMH, KEGG or MetaCyc, so a group may be only a fragment of its pathway.

reaction | equation | compartment | EC | gene rule | PMID
rxn00758_c0: sn-Glycero-3-phosphocholine glycerophosphohydrolase | Glycerophosphocholine + H2O → Choline + H+ + Glycerol-3-phosphate | cytosol | 3.1.4.2, 3.1.4.46 | WP_015714234.1 or WP_264099611.1 | -
rxn00612_c0: sn-Glycerol-3-phosphate:NADP+ 2-oxidoreductase | NADP + Glycerol-3-phosphate ⇌ NADPH + H+ + Glycerone-phosphate | cytosol | 1.1.1.94 | WP_015714177.1 | -
rxn00611_c0: sn-Glycerol-3-phosphate:NAD+ 2-oxidoreductase | NAD + Glycerol-3-phosphate ⇌ NADH + H+ + Glycerone-phosphate | cytosol | 1.1.1.8, 1.1.1.94 | WP_015714177.1 | -
rxn00616_c0: sn-Glycerol-3-phosphate:(acceptor) 2-oxidoreductase | FAD + H+ + Glycerol-3-phosphate ⇌ Glycerone-phosphate + FADH2 | cytosol | 1.1.5.3, 1.1.99.5 | WP_264099604.1 | -
rxn00621_c0: CTP:sn-glycerol-3-phosphate cytidylyltransferase | CTP + Glycerol-3-phosphate → PPi + CDPglycerol | cytosol | 2.7.7.39 | WP_003227921.1 or WP_128484071.1 | -
rxn01073_c0: sn-Glycero-3-phosphoethanolamine glycerophosphohydrolase | H2O + Glycerophosphoethanolamine → Aminoethanol + H+ + Glycerol-3-phosphate | cytosol | 3.1.4.2, 3.1.4.46 | WP_015714234.1 or WP_264099611.1 | -

Genes: WP_015714177.1, WP_015714234.1, WP_264099611.1, WP_264099604.1, WP_003227921.1, WP_128484071.1